KBase model GCF_000012985.1: Propanoate metabolism
Organism: Hahella chejuensis KCTC 2396
11 reactions and 11 genes.
The model file names no subsystems; reactions are grouped by the subsystem or pathway that their identifiers have in BiGG, VMH, KEGG or MetaCyc, so a group may be only a fragment of its pathway.

reaction | equation | compartment | EC | gene rule | PMID
rxn00671_c0: 2-Methyl-3-oxopropanoate:NAD+ oxidoreductase (CoA-propanoylating) | NAD + CoA + 3-Oxo-2-methylpropanoate <=> NADH + CO2 + Propionyl-CoA | cytosol | 1.2.1.27 | HCH_RS05210 or HCH_RS02925 | -
rxn00679_c0: propanoyl-CoA:oxaloacetate C-propanoyltransferase (thioester-hydrolysing, 1-carboxyethyl-forming) | H2O + Oxaloacetate + Propionyl-CoA => CoA + H+ + 2-Methylcitrate | cytosol | 2.3.3.5, 4.1.3.31 | HCH_RS12255 | -
rxn03060_c0: 2-Hydroxybutane-1,2,3-tricarboxylate hydro-lyase | 2-Methylcitrate <=> H2O + cis-2-Methylaconitate | cytosol | 4.2.1.79 | HCH_RS12260 | -
rxn03061_c0: (2S,3R)-3-Hydroxybutane-1,2,3-tricarboxylate hydro-lyase | Methylisocitrate <=> H2O + cis-2-Methylaconitate | cytosol | 4.2.1.99 | HCH_RS09770 | -
rxn00670_c0: propanoyl-CoA:phosphate propanoyltransferase | Phosphate + Propionyl-CoA <=> CoA + Propionyl phosphate | cytosol | 2.3.1.-, 2.3.1.222, 2.3.1.8 | HCH_RS19885 | -
rxn00985_c0: ATP:propanoate phosphotransferase | ATP + Propionate <=> ADP + Propionyl phosphate | cytosol | 2.7.2.1, 2.7.2.15 | HCH_RS19880 | -
rxn00669_c0: Propanoate:CoA ligase (ADP-forming) | ATP + CoA + Propionate <=> ADP + Phosphate + Propionyl-CoA | cytosol | 6.2.1.13 | HCH_RS22800 and HCH_RS21545 | -
rxn00289_c0: (2S,3R)-3-hydroxybutane-1,2,3-tricarboxylate pyruvate-lyase (succinate-forming) | Methylisocitrate <=> Pyruvate + Succinate | cytosol | 4.1.3.30 | HCH_RS12250 | -
rxn00748_c0: glycerone-phosphate phosphate-lyase (methylglyoxal-forming) | Glycerone-phosphate => Phosphate + 2-Oxopropanal | cytosol | 4.2.3.3 | HCH_RS09630 | -
rxn00986_c0: ATP:propanoate adenylyltransferase | PPi + Propionyladenylate => ATP + Propionate | cytosol | 6.2.1.1, 6.2.1.17 | HCH_RS22800 and HCH_RS21545 | -
rxn00675_c0: Propionyladenylate:CoA propionyltransferase | CoA + Propionyladenylate => AMP + H+ + Propionyl-CoA | cytosol | 6.2.1.1, 6.2.1.17 | HCH_RS22800 and HCH_RS21545 | -

Genes: HCH_RS05210, HCH_RS02925, HCH_RS12255, HCH_RS12250, HCH_RS09630, HCH_RS19885, HCH_RS22800, HCH_RS21545, HCH_RS12260, HCH_RS19880, HCH_RS09770